One subsystem of SRR9220107.asm1 (Gibbons-Lab/2021_microbiome_course_data), a genome-scale metabolic model of an organism or community that the file does not name: 8 reactions and 9 genes.
The model file names no subsystems; reactions are grouped by the subsystem or pathway that their identifiers have in BiGG, VMH, KEGG or MetaCyc, so a group may be only a fragment of its pathway.

1. Anthranilate synthase 2, EC 4.1.3.27
   Chorismate + Ammonium => Anthranilate + H2O + H+ + Pyruvate  (cytosol)
   Genes: k141_152_23 or k141_249_7 or (k141_152_23 and k141_249_7) or (k141_152_23 and k141_48_119) or (k141_249_6 and k141_249_7)

2. Prephenate transaminase
   L-Glutamate + H+ + Prephenate <=> L-Arogenate + 2-Oxoglutarate  (cytosol)
   Genes: k141_61_19

3. L-Arogenate hydro-lyase, EC 4.2.1.51, 4.2.1.91
   L-Arogenate => CO2 + H2O + L-Phenylalanine  (cytosol)
   Genes: k141_58_72

4. Phenylalanine racemase
   L-Phenylalanine <=> D-phenylalanine + 2 H+  (cytosol)

5. Quinate dehydrogenase  pyrroloquinoline quinone, EC 1.1.5.8, 1.1.99.25
   Pyrroloquinoline-quinone + Quinate <=> 3-Dehydroquinate + Reduced pyrroloquinoline-quinone  (cytosol)
   Genes: k141_247_13

6. Quinate dehydrogenase  NADP
   Nicotinamide adenine dinucleotide phosphate + Quinate <=> 3-Dehydroquinate + H+ + Nicotinamide adenine dinucleotide phosphate - reduced  (cytosol)
   Genes: k141_120_45

7. QSDH
   Pyrroloquinoline-quinone + Shikimate <=> 3-Dehydroshikimate + Reduced pyrroloquinoline-quinone  (cytosol)
   Genes: k141_247_13

8. SKDH_1
   3-Dehydroshikimate + H+ + Nicotinamide adenine dinucleotide - reduced => Nicotinamide adenine dinucleotide + Shikimate  (cytosol)
   Genes: k141_214_4

Genes: k141_152_23, k141_249_7, k141_48_119, k141_249_6, k141_61_19, k141_58_72, k141_247_13, k141_120_45, k141_214_4

Subsystem: Phenylalanine, tyrosine and tryptophan biosynthesis